Anaplerotic Reactions in an organism or community that the file does not name
Subsystem of SRR9205843.asm1 (Gibbons-Lab/2021_microbiome_course_data), a genome-scale metabolic model of an organism or community that the file does not name. It holds 5 reactions and 5 genes.
The model file names no subsystems; reactions are grouped by the subsystem or pathway that their identifiers have in BiGG, VMH, KEGG or MetaCyc, so a group may be only a fragment of its pathway.

1. Malic enzyme (NAD), EC 1.1.1.38, 1.1.1.39
   L-Malate + NAD+ => CO2 + NADH + Pyruvate  (cytosol)
   Genes: k141_100_52

2. Malic enzyme (NADP), EC 1.1.1.40
   L-Malate + NADP+ => CO2 + NADPH + Pyruvate  (cytosol)
   Genes: k141_100_52

3. Inorganic diphosphatase, EC 3.6.1.1
   H2O + Diphosphate => H+ + 2 Phosphate  (cytosol)
   Genes: k141_122_140 or k141_177_75 or k141_187_38

4. Inorganic triphosphatase, EC 3.6.1.25
   H2O + Inorganic triphosphate => H+ + Phosphate + Diphosphate  (cytosol)
   Genes: k141_122_140

5. Phosphoenolpyruvate carboxykinase, EC 4.1.1.49
   ATP + Oxaloacetate => ADP + CO2 + Phosphoenolpyruvate  (cytosol)
   Genes: k141_18_358

Genes: k141_100_52, k141_122_140, k141_177_75, k141_187_38, k141_18_358